Unassigned in Salmonella enterica subsp enterica serovar Muenchen str 2009K 0951
Subsystem of AGORA2 Salmonella enterica subsp enterica serovar Muenchen str 2009K 0951, a genome-scale metabolic model of Salmonella enterica subsp enterica serovar Muenchen str 2009K 0951, version 2.01. It holds 6 reactions and 20 genes.

- H+ + Oxaloacetate => CO2 + Pyruvate in the cytosol. Oxaloacetate Decarboxylase (EC 1.1.1.38, 1.1.1.40, 4.1.1.-, 4.1.1.3), encoded by (L097_RS16665 or L097_RS16560) or (L097_RS16660 or L097_RS16555 or L097_RS16545 or L097_RS16550) or (L097_RS18690 or L097_RS16535 or L097_RS16530).
- ATP + H+ + Propionate => Propinol adenylate + Diphosphate in the cytosol. Propanoate:CoA ligase (AMP-forming) irreversible, encoded by WP_000083877.1 or L097_RS05985.
- Propinol adenylate + CoA <=> AMP + H+ + Propanoyl-CoA in the cytosol. Propinol Adenylate:Coa Ligase (AMP-Forming) Ec:6.2.1.17 Ec:6.2.1.1, encoded by WP_000083877.1 or L097_RS05985.
- ATP + D-glycerate => 3-Phospho-D-glycerate + ADP + H+ in the cytosol. ATP:(R)-Glycerate 3-Phosphotransferase Ec:2.7.1.31, encoded by (WP_000706377.1 or L097_RS19215 or L097_RS15710 or L097_RS05065 or WP_000706331.1 or WP_000706484.1) or (L097_RS25040 or L097_RS15190).
- Isocitrate + NADP+ <=> oxalatosuccinate(3-) + H+ + NADPH in the cytosol. Isocitrate:NADP+ Oxidoreductase (Decarboxylating) Ec:1.1.1.42, encoded by L097_RS23955.
- oxalatosuccinate(3-) + H+ => 2-Oxoglutarate + CO2 in the cytosol. Oxalosuccinate:NADP+ Oxidoreductase (Decarboxylating) Ec:1.1.1.42, encoded by L097_RS23955.

Genes: L097_RS16665, L097_RS16560, L097_RS16660, L097_RS16555, L097_RS16545, L097_RS16550, L097_RS18690, L097_RS16535, L097_RS16530, L097_RS23955, WP_000083877.1, L097_RS05985, WP_000706377.1, L097_RS19215, L097_RS15710, L097_RS05065, WP_000706331.1, WP_000706484.1, L097_RS25040, L097_RS15190